One subsystem of EaedisUSNM41457 (maureencarey/paradigm), a genome-scale metabolic model of an organism or community that the file does not name: 45 reactions and 16 genes.
The model file names no subsystems; reactions are grouped by the subsystem or pathway that their identifiers have in BiGG, VMH, KEGG or MetaCyc, so a group may be only a fragment of its pathway.

1. L histidine reversible transport via proton symport
   H+ [extracellular] + L-Histidine [extracellular] => H+ [cytoplasm] + L-Histidine [cytoplasm]
   Genes: EDEG_01431-t26_1-p1
   Rhea 37047, 37050; MetaNetX MNXR100645

2. Phosphate transport via ABC system, EC 3.6.3.27
   ATP [cytoplasm] + H2O [cytoplasm] + Phosphate [extracellular] => ADP [cytoplasm] + H+ [cytoplasm] + 2 Phosphate [cytoplasm]
   Genes: EDEG_00028-t26_1-p1
   Rhea 24442, 24440; MetaNetX MNXR102870

3. Spermidine transport via ABC system, EC 3.6.3.31
   ATP [cytoplasm] + H2O [cytoplasm] + Spermidine [extracellular] => ADP [cytoplasm] + H+ [cytoplasm] + Phosphate [cytoplasm] + Spermidine [cytoplasm]
   Genes: EDEG_01116-t26_1-p1
   Rhea 30002, 30001; MetaNetX MNXR104494

4. Iron (III) transport via ABC system, EC 3.6.3.30
   ATP [cytoplasm] + Iron (Fe3+) [extracellular] + H2O [cytoplasm] => ADP [cytoplasm] + Iron (Fe3+) [cytoplasm] + H+ [cytoplasm] + Phosphate [cytoplasm]
   Genes: EDEG_00028-t26_1-p1 or EDEG_02738-t26_1-p1 or EDEG_03009-t26_1-p1 or EDEG_05091-t26_1-p1
   Rhea 12334, 12335; MetaNetX MNXR99525

5. Putrescine transport via ABC system, EC 3.6.3.31
   ATP [cytoplasm] + H2O [cytoplasm] + Putrescine [extracellular] => ADP [cytoplasm] + H+ [cytoplasm] + Phosphate [cytoplasm] + Putrescine [cytoplasm]
   Genes: EDEG_01116-t26_1-p1
   Rhea 29996, 29997; MetaNetX MNXR103338

6. Na+/K+ Exchanging ATPase, EC 3.6.3.9
   ATP [cytoplasm] + H2O [cytoplasm] + Potassium [extracellular] + Sodium [cytoplasm] => ADP [cytoplasm] + H+ [cytoplasm] + Potassium [cytoplasm] + Sodium [extracellular] + Phosphate [cytoplasm]
   Genes: EDEG_02710-t26_1-p1
   Rhea 18355, 18354; MetaNetX MNXR102074

7. Glucan transport via ATP transporter
   ATP [cytoplasm] + Beta-1,3/1,4-glucan (Barley, n=6, Glc beta1->3,4 Glc) [extracellular] + H2O [cytoplasm] => ADP [cytoplasm] + Beta-1,3/1,4-glucan (Barley, n=6, Glc beta1->3,4 Glc) [cytoplasm] + H+ [cytoplasm] + Phosphate [cytoplasm]
   Genes: EDEG_03009-t26_1-p1
   MetaNetX MNXR100279

8. Calcium efflux  via ABC system, EC 3.6.3.8
   ATP [cytoplasm] + Calcium [cytoplasm] + H2O [cytoplasm] => ADP [cytoplasm] + Calcium [extracellular] + H+ [cytoplasm] + Phosphate [cytoplasm]
   Genes: EDEG_02710-t26_1-p1
   Rhea 18105, 18108; MetaNetX MNXR96435

9. Cobalamin uptake in via ABC transport
   ATP [cytoplasm] + Cob II alamin C62H88CoN13O14P [extracellular] + H2O [cytoplasm] => ADP [cytoplasm] + Cob II alamin C62H88CoN13O14P [cytoplasm] + H+ [cytoplasm] + Phosphate [cytoplasm]
   Genes: EDEG_02560-t26_1-p1
   MetaNetX MNXR96474

10. Ferrichrome transport via ABC system
   ATP [cytoplasm] + Ferrichrome C24H38FeN9O11 [extracellular] + H2O [cytoplasm] => ADP [cytoplasm] + Ferrichrome C24H38FeN9O11 [cytoplasm] + H+ [cytoplasm] + Phosphate [cytoplasm]
   Genes: EDEG_02560-t26_1-p1
   MetaNetX MNXR99581

11. Cobalt transport via ABC system
   ATP [cytoplasm] + Co2+ [extracellular] + H2O [cytoplasm] => ADP [cytoplasm] + Co2+ [cytoplasm] + H+ [cytoplasm] + Phosphate [cytoplasm]
   Genes: EDEG_00028-t26_1-p1 or EDEG_02738-t26_1-p1 or EDEG_03009-t26_1-p1
   Rhea 32779, 32780; MetaNetX MNXR96862

12. Zinc transport via ABC system, EC 3.6.3.5
   ATP [cytoplasm] + H2O [cytoplasm] + Zinc [extracellular] => ADP [cytoplasm] + H+ [cytoplasm] + Phosphate [cytoplasm] + Zinc [cytoplasm]
   Genes: EDEG_01370-t26_1-p1 or EDEG_03009-t26_1-p1
   Rhea 29798, 29796; MetaNetX MNXR105281

13. Iron  III  dicitrate transport via ABC system
   ATP [cytoplasm] + 2 Citrate [extracellular] + Iron (Fe3+) [extracellular] + H2O [cytoplasm] => ADP [cytoplasm] + 2 Citrate [cytoplasm] + Iron (Fe3+) [cytoplasm] + H+ [cytoplasm] + Phosphate [cytoplasm]
   Genes: EDEG_01063-t26_1-p1
   MetaNetX MNXR99538

14. Glucan transport via ATP transporter
   ATP [cytoplasm] + Beta-1,3/1,4-glucan (Barley, n=4, Glc beta1->3,4 Glc) [extracellular] + H2O [cytoplasm] => ADP [cytoplasm] + Beta-1,3/1,4-glucan (Barley, n=4, Glc beta1->3,4 Glc) [cytoplasm] + H+ [cytoplasm] + Phosphate [cytoplasm]
   Genes: EDEG_03009-t26_1-p1
   MetaNetX MNXR100280

15. Iron (II) transport via ABC system
   ATP [cytoplasm] + Fe2+ [extracellular] + H2O [cytoplasm] => ADP [cytoplasm] + Fe2+ [cytoplasm] + H+ [cytoplasm] + Phosphate [cytoplasm]
   Genes: EDEG_03182-t26_1-p1
   MetaNetX MNXR99504

16. L-glutamate transport via ABC system, EC 3.6.3.21
   ATP [cytoplasm] + L-Glutamate [extracellular] + H2O [cytoplasm] => ADP [cytoplasm] + L-Glutamate [cytoplasm] + H+ [cytoplasm] + Phosphate [cytoplasm]
   Genes: EDEG_01370-t26_1-p1
   Rhea 29036, 29035; MetaNetX MNXR100299

17. Manganese transport via ABC system, EC 3.6.3.35
   ATP [cytoplasm] + H2O [cytoplasm] + Manganese [extracellular] => ADP [cytoplasm] + H+ [cytoplasm] + Manganese [cytoplasm] + Phosphate [cytoplasm]
   Genes: EDEG_01370-t26_1-p1
   Rhea 17366, 17367; MetaNetX MNXR101680

18. H+-exporting ATPase, EC 3.6.3.6
   ATP [cytoplasm] + H2O [cytoplasm] + H+ [cytoplasm] => ADP [cytoplasm] + 2 H+ [extracellular] + Phosphate [cytoplasm]
   Genes: EDEG_03395-t26_1-p1
   Rhea 20855, 20854; MetaNetX MNXR96133

19. Sulfate transport via ABC system, EC 3.6.3.25
   ATP [cytoplasm] + H2O [cytoplasm] + Sulfate [extracellular] => ADP [cytoplasm] + H+ [cytoplasm] + Phosphate [cytoplasm] + Sulfate [cytoplasm]
   Rhea 10194, 10193; MetaNetX MNXR104655

20. L aspartate reversible transport via proton symport
   L-Aspartate [extracellular] + H+ [extracellular] => L-Aspartate [cytoplasm] + H+ [cytoplasm]
   MetaNetX MNXR96106

21. Manganese transport in via proton symport
   H+ [extracellular] + Manganese [extracellular] => H+ [cytoplasm] + Manganese [cytoplasm]
   Rhea 29010, 29007; MetaNetX MNXR101681

22. L glutamate transport via proton symport  reversible
   L-Glutamate [extracellular] + H+ [extracellular] => L-Glutamate [cytoplasm] + H+ [cytoplasm]
   MetaNetX MNXR100300

23. Methanesulfonate transport via ABC system
   ATP [cytoplasm] + H2O [cytoplasm] + Methanesulfonate [extracellular] => ADP [cytoplasm] + H+ [cytoplasm] + Methanesulfonate [cytoplasm] + Phosphate [cytoplasm]
   MetaNetX MNXR101741

24. Heme transport via ABC system, EC 3.6.3.41
   ATP [cytoplasm] + H2O [cytoplasm] + Protoheme C34H30FeN4O4 [extracellular] => ADP [cytoplasm] + H+ [cytoplasm] + Protoheme C34H30FeN4O4 [cytoplasm] + Phosphate [cytoplasm]
   Rhea 19262, 19264; MetaNetX MNXR100597

25. Pyrophosphate energized proton pump, EC 3.6.1.1
   H2O [cytoplasm] + Diphosphate [cytoplasm] => H+ [extracellular] + 2 Phosphate [cytoplasm]
   Rhea 24576, 24579; KEGG R00004; MetaNetX MNXR100808

26. L valine reversible transport via proton symport
   H+ [extracellular] + L-Valine [extracellular] => H+ [cytoplasm] + L-Valine [cytoplasm]
   MetaNetX MNXR105188

27. L threonine reversible transport via proton symport
   H+ [extracellular] + L-Threonine [extracellular] => H+ [cytoplasm] + L-Threonine [cytoplasm]
   Rhea 28885, 28886; MetaNetX MNXR104850

28. D-xylose transport in via proton symport
   H+ [extracellular] + D-Xylose [extracellular] => H+ [cytoplasm] + D-Xylose [cytoplasm]
   Rhea 28959, 28961; MetaNetX MNXR105271

29. Nickel transport via ABC system, EC 3.6.3.24
   ATP [cytoplasm] + H2O [cytoplasm] + Nickel [extracellular] => ADP [cytoplasm] + H+ [cytoplasm] + Nickel [cytoplasm] + Phosphate [cytoplasm]
   Rhea 15557, 15558; MetaNetX MNXR101959

30. ATP synthase three protons for one ATP
   ADP [cytoplasm] + 3 H+ [extracellular] + Phosphate [cytoplasm] => ATP [cytoplasm] + H2O [cytoplasm] + 2 H+ [cytoplasm]

31. Thiosulfate transport via ABC system, EC 3.6.3.25
   ATP [cytoplasm] + H2O [cytoplasm] + Thiosulfate [extracellular] => ADP [cytoplasm] + H+ [cytoplasm] + Phosphate [cytoplasm] + Thiosulfate [cytoplasm]
   Rhea 29873, 29874; MetaNetX MNXR104964

32. Molybdate transport via ABC system, EC 3.6.3.29
   ATP [cytoplasm] + H2O [cytoplasm] + Molybdate [extracellular] => ADP [cytoplasm] + H+ [cytoplasm] + Molybdate [cytoplasm] + Phosphate [cytoplasm]
   Rhea 22021, 22022; MetaNetX MNXR101689

33. D-galactose transport via ABC system, EC 3.6.3.17
   ATP [cytoplasm] + D-Galactose [extracellular] + H2O [cytoplasm] => ADP [cytoplasm] + D-Galactose [cytoplasm] + H+ [cytoplasm] + Phosphate [cytoplasm]
   MetaNetX MNXR100023

34. L-cysteine transport via ABC system, EC 3.6.3.21
   ATP [cytoplasm] + L-Cysteine [extracellular] + H2O [cytoplasm] => ADP [cytoplasm] + L-Cysteine [cytoplasm] + H+ [cytoplasm] + Phosphate [cytoplasm]
   Rhea 32796, 32798; MetaNetX MNXR97025

35. L serine reversible transport via proton symport
   H+ [extracellular] + L-Serine [extracellular] => H+ [cytoplasm] + L-Serine [cytoplasm]
   Rhea 28889, 28890; MetaNetX MNXR104352

36. Chitobiose transport via PTS
   Chitobiose [extracellular] + Phosphoenolpyruvate [cytoplasm] => Chitobiose-6-phosphate [cytoplasm] + Pyruvate [cytoplasm]
   Genes: EDEG_03824-t26_1-p1
   MetaNetX MNXR96670

37. Protein_t
   protein [cytosol] => protein [extracellular]

38. dgl_prod5
   1,2-Diacyl-sn-glycerol (dihexadecanoyl, n-C16:0) [cytoplasm] => diacyl - phosphatidylglycerol (total) [cytosol]

39. GMP transport inout via proton symport
   GMP [extracellular] + H+ [extracellular] => GMP [cytoplasm] + H+ [cytoplasm]
   MetaNetX MNXR100385

40. Magnesium transport in/out via permease (no H+)
   Magnesium [cytoplasm] => Magnesium [extracellular]
   Genes: EDEG_00546-t26_1-p1
   Rhea 29828, 29829; MetaNetX MNXR101507

41. Magnesium transport via ABC system, EC 3.6.3.2
   ATP [cytoplasm] + H2O [cytoplasm] + Magnesium [extracellular] => ADP [cytoplasm] + H+ [cytoplasm] + Magnesium [cytoplasm] + Phosphate [cytoplasm]
   Genes: EDEG_02710-t26_1-p1
   Rhea 10261, 10262; MetaNetX MNXR101505

42. Copper export via ATPase, EC 3.6.3.4
   ATP [cytoplasm] + Copper [cytoplasm] + H2O [cytoplasm] => ADP [cytoplasm] + Copper [extracellular] + H+ [cytoplasm] + Phosphate [cytoplasm]
   Genes: EDEG_03165-t26_1-p1
   Rhea 10378, 10379; MetaNetX MNXR96950

43. Copper transport via ABC system, EC 3.6.3.4
   ATP [cytoplasm] + Copper [extracellular] + H2O [cytoplasm] => ADP [cytoplasm] + Copper [cytoplasm] + H+ [cytoplasm] + Phosphate [cytoplasm]
   Rhea 10377, 10376; MetaNetX MNXR96952

44. D-ribose transport via ABC system, EC 3.6.3.17
   ATP [cytoplasm] + H2O [cytoplasm] + D-Ribose [extracellular] => ADP [cytoplasm] + H+ [cytoplasm] + Phosphate [cytoplasm] + D-Ribose [cytoplasm]
   Genes: EDEG_03884-t26_1-p1 and EDEG_03884-t26_1-p1
   Rhea 29905, 29906; MetaNetX MNXR104034

45. D ribose transport out via ABC system
   ATP [cytoplasm] + H2O [cytoplasm] + D-Ribose [cytoplasm] => ADP [cytoplasm] + H+ [cytoplasm] + Phosphate [cytoplasm] + D-Ribose [extracellular]
   Rhea 29903, 29904; MetaNetX MNXR104035

Genes: EDEG_01431-t26_1-p1, EDEG_00546-t26_1-p1, EDEG_03165-t26_1-p1, EDEG_00028-t26_1-p1, EDEG_01116-t26_1-p1, EDEG_02738-t26_1-p1, EDEG_03009-t26_1-p1, EDEG_05091-t26_1-p1, EDEG_02710-t26_1-p1, EDEG_02560-t26_1-p1, EDEG_03884-t26_1-p1, EDEG_01370-t26_1-p1, EDEG_01063-t26_1-p1, EDEG_03182-t26_1-p1, EDEG_03395-t26_1-p1, EDEG_03824-t26_1-p1

Subsystem: Transport